382_genome (pavan-kumar-s/community_modelling): L-lysine degradation II (L-pipecolate pathway)
Organism: an organism or community that the file does not name
4 reactions and 2 genes.

1. L-2-Aminoadipate-6-semialdehyde:NAD(P)+ 6-oxidoreductase, EC 1.2.1.31
   PPi + alpha-Aminoadipoyl-C6-AMP → ATP + L-2-Aminoadipate  (cytosol)
   Genes: NODE_1_3872755_3875361

2. L-2-Aminoadipate:2-oxoglutarate aminotransferase, EC 2.6.1.39
   2-Oxoglutarate + L-2-Aminoadipate ⇌ L-Glutamate + 2-Oxoadipate  (cytosol)
   Genes: NODE_1_1275040_1276317

3. L-2-Aminoadipate-6-semialdehyde:NAD+ 6-oxidoreductase, EC 1.2.1.31
   H2O + NAD + 2-Aminoadipate 6-semialdehyde ⇌ 2 H+ + NADH + L-2-Aminoadipate  (cytosol)
   Genes: NODE_1_3872755_3875361

4. L-2-Aminoadipate-6-semialdehyde:NADP+ 6-oxidoreductase, EC 1.2.1.31
   H2O + NADP + 2-Aminoadipate 6-semialdehyde ⇌ 2 H+ + NADPH + L-2-Aminoadipate  (cytosol)
   Genes: NODE_1_3872755_3875361

Genes: NODE_1_1275040_1276317, NODE_1_3872755_3875361